Genome-scale model of Yarrowia lipolytica W29 (yhong075-sketch/iyali26_gem): Amino acid metabolism
Organism: Yarrowia lipolytica
5 reactions.

reaction | equation | compartment | EC | gene rule | PMID
5-aminopentanoate:2-oxoglutarate aminotransferase | 2-oxoglutarate + 5-aminopentanoate <=> L-glutamate + 5-Oxopentanoate | cytoplasm | 2.6.1.48 | - | -
cytosol nonspecific dipeptidase | H2O + Gly-Asp => L-aspartate + L-glycine | vacuole | - | - | -
cytosol nonspecific dipeptidase | H2O + Ala-Gly => L-glycine + L-alanine | vacuole | - | - | -
Gly-Pro transport via proton antiport | H+_p+1 [cytoplasm] + Gly-Pro [cytoplasm] <=> H+_p+1 [vacuole] + Gly-Pro [vacuole] | several | - | - | -
cytosol nonspecific dipeptidase | H2O + Gly-Pro => L-glycine + L-proline | vacuole | - | - | -